87883.148 (emmamglass/ProbioticsAndWomensHealth): Phenylalanine, tyrosine and tryptophan biosynthesis
Organism: Burkholderia multivorans
20 reactions and 46 genes.
The model file names no subsystems; reactions are grouped by the subsystem or pathway that their identifiers have in BiGG, VMH, KEGG or MetaCyc, so a group may be only a fragment of its pathway.
Identifiers like lne:FZC33_18180 are KEGG genes, often of other species, which seem to stand in for this genome's matching genes.

1. L-Arogenate hydro-lyase (decarboxylating) (rxn19253_c), EC 4.2.1.51, 4.2.1.91
   Pretyrosine + H+ → L-Phenylalanine + H2O + CO2  (cytosol)
   Genes: lne:FZC33_18180 or peg:E5R92_00700 or vpe:Varpa_5424 or pgb:H744_1c1050 or pla:Plav_0286 or haa:A5892_18630 or mdx:BTO20_16995 or bmj:BMULJ_00978 or cace:CACET_c30780 or sfd:USDA257_c22150 or bmul:NP80_238 or vsa:VSAL_I1534 or rhz:RHPLAN_60260 or pva:Pvag_2641 or avi:Avi_0614

2. Shikimate 5-Dehydrogenase (rxn27110_c), EC 1.1.1.25, 1.1.1.282
   Shikimate + NADP ⇌ 3-Dehydroshikimate + NADPH + H+  (cytosol)
   Genes: bmul:NP80_5334 or bmul:NP80_5129 or bmul:NP80_649 or bmul:NP80_3990 or bmul:NP80_5299

3. 3-Dehydroshikimate hydro-lyase (rxn01188_c), EC 4.2.1.118
   3-Dehydroshikimate → H2O + Protocatechuate  (cytosol)
   Genes: eah:FA04_19990

4. 3-DEHYDROQUINATE-DEHYDRATASE-RXN (rxn30580_c), EC 4.2.1.10
   5-Dehydroquinate ⇌ H2O + 3-Dehydroshikimate  (cytosol)
   Genes: bmj:BMULJ_00459 or bmul:NP80_5130

5. L-arogenate:2-oxoglutarate aminotransferase (rxn37694_c), EC 2.6.1.57, 2.6.1.78
   Oxaloacetate + Pretyrosine ⇌ L-Aspartate + Prephenate  (cytosol)
   Genes: bmul:NP80_4350 or bmk:DM80_2760

6. Prephenate Dehydratase (rxn33346_c), EC 4.2.1.51, 4.2.1.91
   Prephenate + H+ → Phenylpyruvate + H2O + CO2  (cytosol)
   Genes: lne:FZC33_18180 or peg:E5R92_00700 or vpe:Varpa_5424 or pgb:H744_1c1050 or pla:Plav_0286 or haa:A5892_18630 or mdx:BTO20_16995 or bmj:BMULJ_00978 or cace:CACET_c30780 or sfd:USDA257_c22150 or bmul:NP80_238 or vsa:VSAL_I1534 or rhz:RHPLAN_60260 or pva:Pvag_2641 or avi:Avi_0614

7. Prephenate Dehydrogenase (rxn33078_c), EC 1.3.1.12
   NAD + Prephenate → NADH + CO2 + p-hydroxyphenylpyruvate  (cytosol)
   Genes: bmu:Bmul_2260

8. Dahpsyn-Rxn.N (rxn38069_c), EC 2.5.1.54, 4.1.2.15
   Phosphoenolpyruvate + D-Erythrose4-phosphate + H2O → DAHP + Phosphate  (cytosol)
   Genes: kim:G3T16_16335 or bmj:BMULJ_00592 or bmu:Bmul_3232

9. 3-Dehydroquinate-Synthase-Rxn.D (rxn32559_c), EC 4.2.3.4
   DAHP → Phosphate + 5-Dehydroquinate  (cytosol)
   Genes: bmk:DM80_1284

10. ATP:shikimate 3-phosphotransferase (rxn38710_c), EC 2.7.1.71
   ATP + Shikimate ⇌ 3-phosphoshikimate + ADP + H+  (cytosol)
   Genes: bmj:BMULJ_02959 or bac:BamMC406_1639

11. 3-Phosphoshikimate 1-Carboxyvinyltransferase (rxn33166_c), EC 2.5.1.19
   Phosphoenolpyruvate + 3-phosphoshikimate → 5-O--1-Carboxyvinyl-3-phosphoshikimate + Phosphate  (cytosol)
   Genes: bmul:NP80_1146

12. Chorismate Synthase (rxn32460_c), EC 4.2.3.5
   5-O--1-Carboxyvinyl-3-phosphoshikimate → Phosphate + Chorismate  (cytosol)
   Genes: bmul:NP80_1544

13. ANS (rxn38043_c), EC 4.1.3.27
   L-Glutamine + Chorismate → Anthranilate + Pyruvate + L-Glutamate + H+  (cytosol)
   Genes: bmul:NP80_565 or bmul:NP80_566 or bxe:Bxe_A0954

14. ANPRT (rxn38274_c), EC 2.4.2.18
   Anthranilate + PRPP → PPi + H+ + N-5-phosphoribosyl-anthranilate  (cytosol)
   Genes: bmul:NP80_564 or reh:H16_A0356 or daa:AKL17_1428

15. Pra Isomerase (rxn28082_c), EC 5.3.1.24
   N-5-phosphoribosyl-anthranilate ⇌ 1-(2-carboxyphenylamino)-1-deoxyribulose 5-phosphate  (cytosol)
   Genes: bmul:NP80_3945

16. 1-(2-Carboxyphenylamino)-1-deoxy-D-ribulose-5-phosphate (rxn33706_c), EC 4.1.1.48
   H+ + 1-(2-carboxyphenylamino)-1-deoxyribulose 5-phosphate → H2O + CO2 + Indoleglycerol phosphate  (cytosol)
   Genes: bmul:NP80_563 or bmul:NP80_3869

17. (1S,2R)-1-C-(Indol-3-Yl)Glycerol 3-Phosphate D-Glyceraldehyde-3-Phosphate-Lyase (rxn33281_c), EC 4.1.2.8, 4.2.1.20
   Indoleglycerol phosphate ⇌ Glyceraldehyde3-phosphate + indol  (cytosol)
   Genes: bmul:NP80_3948 or bmu:Bmul_4622

18. L-Serine hydro-lyase (adding indoleglycerol-phosphate) (rxn30979_c), EC 4.2.1.122, 4.2.1.20
   L-Serine + indol → L-Tryptophan + H2O  (cytosol)
   Genes: bmul:NP80_3948 or bmu:Bmul_4622

19. Chorismate Pyruvate-Lyase (Amino-Accepting; Anthranilate-Forming) (rxn32242_c), EC 4.1.3.27
   NH3 + Chorismate → H2O + Pyruvate + H+ + Anthranilate  (cytosol)
   Genes: bmul:NP80_565 or bmul:NP80_566 or bxe:Bxe_A0954

20. Chorismate Mutase (rxn33299_c), EC 5.4.99.5
   Chorismate → Prephenate  (cytosol)
   Genes: bmj:BMULJ_00978 or bmul:NP80_1099

Genes: bmul:NP80_3948, bmu:Bmul_4622, lne:FZC33_18180, peg:E5R92_00700, vpe:Varpa_5424, pgb:H744_1c1050, pla:Plav_0286, haa:A5892_18630, mdx:BTO20_16995, bmj:BMULJ_00978, cace:CACET_c30780, sfd:USDA257_c22150, bmul:NP80_238, vsa:VSAL_I1534, rhz:RHPLAN_60260, pva:Pvag_2641, avi:Avi_0614, bmul:NP80_565, bmul:NP80_566, bxe:Bxe_A0954, bmul:NP80_5334, bmul:NP80_5129, bmul:NP80_649, bmul:NP80_3990, bmul:NP80_5299, bmul:NP80_4350, bmk:DM80_2760, bmu:Bmul_2260, bmul:NP80_3945, kim:G3T16_16335, bmj:BMULJ_00592, bmu:Bmul_3232, bmul:NP80_563, bmul:NP80_3869, bmul:NP80_1099, bmul:NP80_564, reh:H16_A0356, daa:AKL17_1428, bmj:BMULJ_02959, bac:BamMC406_1639, eah:FA04_19990, bmj:BMULJ_00459, bmul:NP80_5130, bmul:NP80_1146, bmk:DM80_1284, bmul:NP80_1544